One subsystem of Enterobacter-Hormaechei (paromita98/RECONSTRUCTION-OF-GENOME-SCALE-METABOLIC-MODEL), a genome-scale metabolic model of Enterobacter hormaechei: 52 reactions and 11 genes.

1. Dodecanoyl-[acyl-carrier protein]:malonyl-CoA C-acyltransferase(decarboxylating, oxoacyl- and enoyl-reducing), EC 1.3.1.9
   H+ + NADH + (2E)-Dodecenoyl-[acp] -> NAD + Dodecanoyl-ACP  (cytosol)
   Genes: NZ_CP035385_1_2596320_2597096 or NZ_CP035385_1_2785004_2783322

2. dodecanoyl-[acyl-carrier-protein]:malonyl-[acyl-carrier-protein] C-acyltransferase (decarboxylating), EC 2.3.1.179, 2.3.1.41
   H+ + Dodecanoyl-ACP + Malonyl-acyl-carrierprotein- -> CO2 + 3-oxotetradecanoyl-acp + ACP  (cytosol)
   Genes: NZ_CP035385_1_1709717_1710667 or NZ_CP035385_1_1712845_1714083 or NZ_CP035385_1_2785004_2783322 or NZ_CP035385_1_3328157_3326952 or NZ_CP035385_1_4512008_4513222

3. (3R)-3-Hydroxytetradecanoyl-[acyl-carrier-protein]:NADP+ oxidoreductase, EC 1.1.1.100
   NADP + HMA <-> H+ + NADPH + 3-oxotetradecanoyl-acp  (cytosol)
   Genes: NZ_CP035385_1_1711628_1712359 or NZ_CP035385_1_2785004_2783322

4. Dodecanoyl-[acyl-carrier-protein] hydrolase, EC 3.1.2.14
   H2O + Dodecanoyl-ACP -> H+ + ACP + ddca  (cytosol)
   Genes: NZ_CP035385_1_1099935_1097443 or NZ_CP035385_1_1106797_1106177

5. (3R)-3-Hydroxybutanoyl-[acyl-carrier-protein] hydro-lyase, EC 4.2.1.59, 4.2.1.58, 4.2.1.60, 4.2.1.61
   (R)-3-Hydroxybutanoyl-[acyl-carrier protein] -> H2O + But-2-enoyl-[acyl-carrier protein]  (cytosol)
   Genes: NZ_CP035385_1_1605070_1604555 or NZ_CP035385_1_828106_828558

6. Butyryl-[acyl-carrier protein]:malonyl-CoA C-acyltransferase(decarboxylating, oxoacyl- and enoyl-reducing), EC 1.3.1.9
   H+ + NADH + But-2-enoyl-[acyl-carrier protein] -> NAD + Butyryl-ACP  (cytosol)
   Genes: NZ_CP035385_1_2596320_2597096 or NZ_CP035385_1_2785004_2783322

7. butyryl-[acyl-carrier protein]:malonyl-[acyl-carrier-protein] C-acyltransferase (decarboxylating), EC 2.3.1.179, 2.3.1.41
   H+ + Butyryl-ACP + Malonyl-acyl-carrierprotein- -> CO2 + 3-Oxohexanoyl-[acp] + ACP  (cytosol)
   Genes: NZ_CP035385_1_1709717_1710667 or NZ_CP035385_1_1712845_1714083 or NZ_CP035385_1_2785004_2783322 or NZ_CP035385_1_3328157_3326952 or NZ_CP035385_1_4512008_4513222

8. (3R)-3-Hydroxyhexanoyl-[acyl-carrier-protein]:NADP+ oxidoreductase, EC 1.1.1.100
   NADP + D-3-Hydroxyhexanoyl-[acp] <-> H+ + NADPH + 3-Oxohexanoyl-[acp]  (cytosol)
   Genes: NZ_CP035385_1_1711628_1712359 or NZ_CP035385_1_2785004_2783322

9. 3-hydroxyacyl-[acyl-carrier-protein] dehydratase (n-C4:0), EC 4.2.1.59, 4.2.1.58, 4.2.1.60, 4.2.1.61
   (R)-3-Hydroxyacyl-[acyl-carrier protein] <-> H2O + But-2-enoyl-[acyl-carrier protein]  (cytosol)
   Genes: NZ_CP035385_1_1605070_1604555 or NZ_CP035385_1_828106_828558

10. (3R)-3-Hydroxybutanoyl-[acyl-carrier-protein] hydro-lyase, EC 4.2.1.59, 4.2.1.58, 4.2.1.60, 4.2.1.61
   D-3-Hydroxyhexanoyl-[acp] <-> H2O + (2E)-Hexenoyl-[acp]  (cytosol)
   Genes: NZ_CP035385_1_1605070_1604555 or NZ_CP035385_1_2785004_2783322 or NZ_CP035385_1_828106_828558

11. Hexanoyl-[acyl-carrier protein]:malonyl-CoA C-acyltransferase(decarboxylating, oxoacyl- and enoyl-reducing), EC 1.3.1.9
   H+ + NADH + (2E)-Hexenoyl-[acp] -> NAD + Hexanoyl-ACP  (cytosol)
   Genes: NZ_CP035385_1_2596320_2597096 or NZ_CP035385_1_2785004_2783322

12. hexanoyl-[acyl-carrier protein]:malonyl-[acyl-carrier-protein] C-acyltransferase (decarboxylating), EC 2.3.1.179, 2.3.1.41
   H+ + Hexanoyl-ACP + Malonyl-acyl-carrierprotein- -> CO2 + 3-oxooctanoyl-acp + ACP  (cytosol)
   Genes: NZ_CP035385_1_1709717_1710667 or NZ_CP035385_1_1712845_1714083 or NZ_CP035385_1_2785004_2783322 or NZ_CP035385_1_3328157_3326952 or NZ_CP035385_1_4512008_4513222

13. (3R)-3-Hydroxyoctanoyl-[acyl-carrier-protein]:NADP+ oxidoreductase, EC 1.1.1.100
   NADP + (R)-3-Hydroxyoctanoyl-[acyl-carrier protein] <-> H+ + NADPH + 3-oxooctanoyl-acp  (cytosol)
   Genes: NZ_CP035385_1_1711628_1712359 or NZ_CP035385_1_2785004_2783322

14. (3R)-3-Hydroxypalmitoyl-[acyl-carrier-protein] hydro-lyase, EC 4.2.1.59, 4.2.1.58, 4.2.1.60, 4.2.1.61
   R-3-hydroxypalmitoyl-acyl-carrierprotein- <-> H2O + (2E)-Hexadecenoyl-[acp]  (cytosol)
   Genes: NZ_CP035385_1_1605070_1604555 or NZ_CP035385_1_2785004_2783322 or NZ_CP035385_1_828106_828558

15. Hexadecanoyl-[acyl-carrier protein]:malonyl-CoA C-acyltransferase(decarboxylating, oxoacyl- and enoyl-reducing), EC 1.3.1.9
   H+ + NADH + (2E)-Hexadecenoyl-[acp] -> NAD + hexadecanoyl-acp  (cytosol)
   Genes: NZ_CP035385_1_2596320_2597096 or NZ_CP035385_1_2785004_2783322

16. trans hexadecenoyl-[acp] reductase, EC 1.3.1.9
   H+ + NADH + (2E)-Hexadecenoyl-[acp] -> NAD + Palmitoyl-ACP  (cytosol)
   Genes: NZ_CP035385_1_2596320_2597096

17. (3R)-3-Hydroxybutanoyl-[acyl-carrier-protein] hydro-lyase, EC 4.2.1.59, 4.2.1.58, 4.2.1.60, 4.2.1.61
   (R)-3-Hydroxyoctanoyl-[acyl-carrier protein] -> H2O + (2E)-Octenoyl-[acp]  (cytosol)
   Genes: NZ_CP035385_1_1605070_1604555 or NZ_CP035385_1_2785004_2783322 or NZ_CP035385_1_828106_828558

18. Octanoyl-[acyl-carrier protein]:malonyl-CoA C-acyltransferase(decarboxylating, oxoacyl- and enoyl-reducing), EC 1.3.1.9
   H+ + NADH + (2E)-Octenoyl-[acp] -> NAD + Octanoyl-ACP  (cytosol)
   Genes: NZ_CP035385_1_2596320_2597096 or NZ_CP035385_1_2785004_2783322

19. Octanoyl-[acyl-carrier protein]:malonyl-[acyl-carrier-protein] C-acyltransferase (decarboxylating), EC 2.3.1.179, 2.3.1.41
   H+ + Octanoyl-ACP + Malonyl-acyl-carrierprotein- -> CO2 + 3-oxodecanoyl-acp + ACP  (cytosol)
   Genes: NZ_CP035385_1_1709717_1710667 or NZ_CP035385_1_1712845_1714083 or NZ_CP035385_1_2785004_2783322 or NZ_CP035385_1_3328157_3326952 or NZ_CP035385_1_4512008_4513222

20. (3R)-3-Hydroxydecanoyl-[acyl-carrier-protein]:NADP+ oxidoreductase, EC 1.1.1.100
   H+ + NADPH + 3-oxodecanoyl-acp -> NADP + (R)-3-Hydroxydecanoyl-[acyl-carrier protein]  (cytosol)
   Genes: NZ_CP035385_1_1711628_1712359 or NZ_CP035385_1_2785004_2783322

21. (3R)-3-Hydroxybutanoyl-[acyl-carrier-protein] hydro-lyase, EC 4.2.1.59, 4.2.1.58, 4.2.1.60, 4.2.1.61
   (R)-3-Hydroxydecanoyl-[acyl-carrier protein] <-> H2O + (2E)-Decenoyl-[acp]  (cytosol)
   Genes: NZ_CP035385_1_1605070_1604555 or NZ_CP035385_1_2785004_2783322 or NZ_CP035385_1_828106_828558

22. Decanoyl-[acyl-carrier protein]:malonyl-CoA C-acyltransferase(decarboxylating, oxoacyl- and enoyl-reducing), EC 1.3.1.9
   H+ + NADH + (2E)-Decenoyl-[acp] -> NAD + Decanoyl-ACP  (cytosol)
   Genes: NZ_CP035385_1_2596320_2597096 or NZ_CP035385_1_2785004_2783322

23. Decanoyl-[acyl-carrier protein]:malonyl-[acyl-carrier-protein] C-acyltransferase (decarboxylating), EC 2.3.1.179, 2.3.1.41
   H+ + Decanoyl-ACP + Malonyl-acyl-carrierprotein- -> CO2 + 3-oxododecanoyl-acp + ACP  (cytosol)
   Genes: NZ_CP035385_1_1709717_1710667 or NZ_CP035385_1_1712845_1714083 or NZ_CP035385_1_2785004_2783322 or NZ_CP035385_1_3328157_3326952 or NZ_CP035385_1_4512008_4513222

24. (3R)-3-Hydroxydodecanoyl-[acyl-carrier-protein]:NADP+ oxidoreductase, EC 1.1.1.100
   NADP + D-3-Hydroxydodecanoyl-[acp] <-> H+ + NADPH + 3-oxododecanoyl-acp  (cytosol)
   Genes: NZ_CP035385_1_1711628_1712359 or NZ_CP035385_1_2785004_2783322

25. fatty-acyl-ACP hydrolase, EC 3.1.2.14
   H2O + Decanoyl-ACP -> H+ + ACP + Decanoate  (cytosol)
   Genes: NZ_CP035385_1_1106797_1106177

26. fatty-acyl-ACP hydrolase, EC 3.1.2.14
   H2O + Octanoyl-ACP -> H+ + ACP + octanoate  (cytosol)
   Genes: NZ_CP035385_1_1106797_1106177

27. (3R)-3-Hydroxypalmitoyl-[acyl-carrier-protein] hydro-lyase, EC 4.2.1.59, 4.2.1.58, 4.2.1.60, 4.2.1.61
   HMA <-> H2O + (2E)-Tetradecenoyl-[acp]  (cytosol)
   Genes: NZ_CP035385_1_1605070_1604555 or NZ_CP035385_1_2785004_2783322 or NZ_CP035385_1_828106_828558

28. Tetradecanoyl-[acyl-carrier protein]:malonyl-CoA C-acyltransferase(decarboxylating, oxoacyl- and enoyl-reducing), EC 1.3.1.9
   H+ + NADH + (2E)-Tetradecenoyl-[acp] -> NAD + Myristoyl-ACP  (cytosol)
   Genes: NZ_CP035385_1_2596320_2597096 or NZ_CP035385_1_2785004_2783322

29. Tetradecanoyl-[acyl-carrier protein]:malonyl-[acyl-carrier-protein] C-acyltransferase (decarboxylating), EC 2.3.1.179, 2.3.1.41
   H+ + Myristoyl-ACP + Malonyl-acyl-carrierprotein- -> CO2 + 3-oxohexadecanoyl-acp + ACP  (cytosol)
   Genes: NZ_CP035385_1_1709717_1710667 or NZ_CP035385_1_1712845_1714083 or NZ_CP035385_1_2785004_2783322 or NZ_CP035385_1_3328157_3326952 or NZ_CP035385_1_4512008_4513222

30. (3R)-3-Hydroxypalmitoyl-[acyl-carrier-protein]:NADP+ oxidoreductase, EC 1.1.1.100
   NADP + R-3-hydroxypalmitoyl-acyl-carrierprotein- <-> H+ + NADPH + 3-oxohexadecanoyl-acp  (cytosol)
   Genes: NZ_CP035385_1_1711628_1712359 or NZ_CP035385_1_2785004_2783322

31. fatty-acyl-ACP hydrolase, EC 3.1.2.14
   H2O + Myristoyl-ACP -> H+ + ACP + Myristic acid  (cytosol)
   Genes: NZ_CP035385_1_1106797_1106177

32. (3R)-3-Hydroxybutanoyl-[acyl-carrier protein]:NADP+ oxidoreductase, EC 1.1.1.100
   NADP + (R)-3-Hydroxybutanoyl-[acyl-carrier protein] <-> H+ + NADPH + Acetoacetyl-ACP  (cytosol)
   Genes: NZ_CP035385_1_1711628_1712359 or NZ_CP035385_1_2785004_2783322

33. Acyl-[acyl-carrier-protein]:malonyl-[acyl-carrier-protein] C-acyltransferase (decarboxylating), EC 2.3.1.179, 2.3.1.41
   H+ + Malonyl-acyl-carrierprotein- + Acetyl-ACP -> CO2 + Acetoacetyl-ACP + ACP  (cytosol)
   Genes: NZ_CP035385_1_1709717_1710667 or NZ_CP035385_1_1712845_1714083 or NZ_CP035385_1_2785004_2783322 or NZ_CP035385_1_3328157_3326952 or NZ_CP035385_1_4512008_4513222

34. acyl-[acyl-carrier-protein]:NAD+ oxidoreductase, EC 1.3.1.9
   H+ + NADH + trans-2,3-Dehydroacyl-[acyl-carrier protein] -> NAD + Acyl-[acyl-carrier protein]  (cytosol)
   Genes: NZ_CP035385_1_2596320_2597096

35. (3R)-3-Hydroxypalmitoyl-[acyl-carrier protein] hydro-lyase, EC 4.2.1.59, 4.2.1.58, 4.2.1.60, 4.2.1.61
   R-3-hydroxypalmitoyl-acyl-carrierprotein- <-> H2O + 2-Hexadecenoyl-[acyl-carrier protein]  (cytosol)
   Genes: NZ_CP035385_1_1605070_1604555 or NZ_CP035385_1_828106_828558

36. rxn07579, EC 1.3.1.9
   H+ + NADH + (2E)-Octadecenoyl-[acp] -> NAD + Stearoyl-[acyl-carrier protein]  (cytosol)
   Genes: NZ_CP035385_1_2596320_2597096

37. RXN-9548, EC 3.1.2.14
   H2O + Stearoyl-[acyl-carrier protein] -> H+ + ACP + ocdca  (cytosol)
   Genes: NZ_CP035385_1_1106797_1106177

38. 3-oxoacyl-[acyl-carrier-protein] reductase (n-C12:1), EC 1.1.1.100
   H+ + NADPH + 3-oxo-cis-dodec-5-enoyl-[acyl-carrier protein] <-> NADP + (R)-3-hydroxy-cis-dodec-5-enoyl-[acyl-carrier protein]  (cytosol)
   Genes: NZ_CP035385_1_1711628_1712359

39. 3-hydroxyacyl-[acyl-carrier-protein] dehydratase (n-C12:1), EC 4.2.1.59, 4.2.1.58, 4.2.1.60, 4.2.1.61
   (R)-3-hydroxy-cis-dodec-5-enoyl-[acyl-carrier protein] -> H2O + trans-3-cis-5-dodecenoyl-[acyl-carrier protein]  (cytosol)
   Genes: NZ_CP035385_1_1605070_1604555 or NZ_CP035385_1_828106_828558

40. enoyl-[acyl-carrier-protein] reductase (NADH) (n-C12:1), EC 1.3.1.9
   H+ + NADH + trans-3-cis-5-dodecenoyl-[acyl-carrier protein] <-> NAD + cis-dodec-5-enoyl-[acyl-carrier protein]  (cytosol)
   Genes: NZ_CP035385_1_2596320_2597096

41. 3-oxoacyl-[acyl-carrier-protein] reductase (n-C14:1), EC 1.1.1.100
   H+ + NADPH + 3-oxo-cis-myristol-7-eoyl-[acyl-carrier protein] <-> NADP + (R)-3-hydroxy-cis-myristol-7-eoyl-[acyl-carrier protein]  (cytosol)
   Genes: NZ_CP035385_1_1711628_1712359

42. 3-hydroxyacyl-[acyl-carrier-protein] dehydratase (n-C14:1), EC 4.2.1.59, 4.2.1.58, 4.2.1.60, 4.2.1.61
   (R)-3-hydroxy-cis-myristol-7-eoyl-[acyl-carrier protein] -> H2O + trans-3-cis-7-myristoleoyl-[acyl-carrier protein]  (cytosol)
   Genes: NZ_CP035385_1_1605070_1604555 or NZ_CP035385_1_828106_828558

43. enoyl-[acyl-carrier-protein] reductase (NADH) (n-C14:1), EC 1.3.1.9
   H+ + NADH + trans-3-cis-7-myristoleoyl-[acyl-carrier protein] <-> NAD + Tetradecenoyl-ACP  (cytosol)
   Genes: NZ_CP035385_1_2596320_2597096

44. 3-oxoacyl-[acyl-carrier-protein] reductase (n-C16:1), EC 1.1.1.100
   H+ + NADPH + 3-oxo-cis-palm-9-eoyl-[acyl-carrier protein] <-> NADP + (R)-3-hydroxy-cis-palm-9-eoyl-[acyl-carrier protein]  (cytosol)
   Genes: NZ_CP035385_1_1711628_1712359

45. 3-hydroxyacyl-[acyl-carrier-protein] dehydratase (n-C16:1), EC 4.2.1.59, 4.2.1.58, 4.2.1.60, 4.2.1.61
   (R)-3-hydroxy-cis-palm-9-eoyl-[acyl-carrier protein] -> H2O + trans-3-cis-9-palmitoleoyl-[acyl-carrier protein]  (cytosol)
   Genes: NZ_CP035385_1_1605070_1604555 or NZ_CP035385_1_828106_828558

46. enoyl-[acyl-carrier-protein] reductase (NADH) (n-C16:1), EC 1.3.1.9
   H+ + NADH + trans-3-cis-9-palmitoleoyl-[acyl-carrier protein] <-> NAD + Hexadecenoyl-ACP  (cytosol)
   Genes: NZ_CP035385_1_2596320_2597096

47. 3-oxoacyl-[acyl-carrier-protein] reductase (n-C18:0), EC 1.1.1.100
   H+ + NADPH + 3-Oxooctadecanoyl-[acyl-carrier protein] <-> NADP + R-3-Hydroxyoctadecanoyl-acyl-carrierprotein-  (cytosol)
   Genes: NZ_CP035385_1_1711628_1712359

48. 3-hydroxyacyl-[acyl-carrier-protein] dehydratase (n-C18:0), EC 4.2.1.59, 4.2.1.58, 4.2.1.60, 4.2.1.61
   R-3-Hydroxyoctadecanoyl-acyl-carrierprotein- -> H2O + trans-octadec-2-enoyl-[acyl-carrier protein]  (cytosol)
   Genes: NZ_CP035385_1_1605070_1604555 or NZ_CP035385_1_828106_828558

49. 3-oxoacyl-[acyl-carrier-protein] reductase (n-C18:1), EC 1.1.1.100
   H+ + NADPH + 3-oxo-cis-vacc-11-enoyl-[acyl-carrier protein] <-> NADP + (R)-3-hydroxy-cis-vacc-11-enoyl-[acyl-carrier protein]  (cytosol)
   Genes: NZ_CP035385_1_1711628_1712359

50. 3-hydroxyacyl-[acyl-carrier-protein] dehydratase (n-C18:1), EC 4.2.1.59, 4.2.1.58, 4.2.1.60, 4.2.1.61
   (R)-3-hydroxy-cis-vacc-11-enoyl-[acyl-carrier protein] -> H2O + trans-3-cis-11-vacceoyl-[acyl-carrier protein]  (cytosol)
   Genes: NZ_CP035385_1_1605070_1604555 or NZ_CP035385_1_828106_828558

51. enoyl-[acyl-carrier-protein] reductase (NADH) (n-C18:1), EC 1.3.1.9
   H+ + NADH + trans-3-cis-11-vacceoyl-[acyl-carrier protein] <-> NAD + Octadecenoyl-ACP  (cytosol)
   Genes: NZ_CP035385_1_2596320_2597096

52. fatty-acyl-ACP hydrolase, EC 3.1.2.14
   H2O + Octadecanoyl-ACP -> H+ + ACP + ocdca  (cytosol)
   Genes: NZ_CP035385_1_1106797_1106177

Subsystem: cis-vaccenate biosynthesis